One subsystem of Path2Models BMID000000140661, a genome-scale metabolic model of Acinetobacter baumannii (strain SDF): 4 reactions and 6 genes.
The model assigns no subsystems; reactions are grouped by the KEGG pathway of their KEGG reaction, so a group may be only a fragment of its pathway. Arrows are two-way because the pipeline did not curate directions.

1. alpha-D-Glucose 1-phosphate 1,6-phosphomutase, EC 5.4.2.10, 5.4.2.2, 5.4.2.5, 5.4.2.6, 5.4.2.8
   alpha-D-glucose 6-phosphate(2-) <-> alpha-D-glucose 1-phosphate(2-)  (intracellular)
   Genes: ABSDF2549 or MetaCyc_GCL9_3284_MONOMER
   KEGG R00959

2. UTP:alpha-D-glucose-1-phosphate uridylyltransferase, EC 2.7.7.9
   H(+) + diphosphate(3-) + UDP-D-glucose(2-) <-> H(+) + UTP (3-) + alpha-D-glucose 1-phosphate(2-)  (intracellular)
   Genes: ABSDF0079 or MetaCyc_GCL9_3097_MONOMER
   KEGG R00289

3. UDP-glucose:alpha-D-galactose-1-phosphate uridylyltransferase, EC 2.7.7.12
   alpha-D-galactose 1-phosphate(2-) + UDP-D-glucose(2-) <-> alpha-D-glucose 1-phosphate(2-) + UDP-alpha-D-galactose  (intracellular)
   KEGG R00955

4. UDP-glucose 4-epimerase, EC 5.1.3.2
   UDP-D-glucose(2-) <-> UDP-alpha-D-galactose  (intracellular)
   Genes: ABSDF0082 or MetaCyc_GCL9_3096_MONOMER
   KEGG R00291

Subsystem: Galactose metabolism